AGORA2 Streptococcus agalactiae CCUG 37738: Tetrahydrobiopterin metabolism
Organism: Streptococcus agalactiae CCUG 37738
3 reactions and 3 genes.

1. 6, 7-Dihydropteridine Reductase (DHPR), EC 1.5.1.34
   6,7-dihydrobiopterin + H+ + NADH → NAD+ + 5,6,7,8-tetrahydrobiopterin  (cytosol)
   Genes: SAG0061_RS116800 or SAG0061_RS121555

2. GTP Cyclohydrolase I (GTPCI), EC 3.5.4.16
   GTP + H2O → 7,8-dihydroneopterin 3-triphosphate(4-) + Formate + H+  (cytosol)
   Genes: 1154812.3.1108_1.peg

3. NADPH:6, 7-Dihydropteridine Oxidoreductase Ec:1.5.1.34 (r0398)
   6,7-dihydrobiopterin + H+ + NADPH → NADP+ + 5,6,7,8-tetrahydrobiopterin  (cytosol)
   Genes: SAG0061_RS116800 or SAG0061_RS121555

Genes: SAG0061_RS116800, SAG0061_RS121555, 1154812.3.1108_1.peg